# Chlorocyclohexane and chlorobenzene degradation - Mycobacterium avium subsp. paratuberculosis MAP4
KEGG pathway mao00361
Organism: Mycobacterium avium subsp. paratuberculosis MAP4 (Prokaryotes > Bacteria > Actinomycetota > Mycobacterium)
The steps and any description are KEGG's general ones. This genome's genes are matched to them by orthology.
Only part of this genome's gene assignments is listed here.
Class: Metabolism > Xenobiotics biodegradation and metabolism

Reactions:
  1,3,4,6-Tetrachloro-1,4-cyclohexadiene => 2,4,5-Trichloro-2,5-cyclohexadiene-1-ol. 1,3,4,6-Tetrachloro-1,4-cyclohexadiene + H2O <=> 2,4,5-Trichloro-2,5-cyclohexadiene-1-ol + Hydrochloric acid (R05369, EC 3.8.1.5). Catalysed by haloalkane dehalogenase: MAP4_1767, MAP4_3525.
  2,4,5-Trichloro-2,5-cyclohexadiene-1-ol => 2,5-Dichloro-2,5-cyclohexadiene-1,4-diol. 2,4,5-Trichloro-2,5-cyclohexadiene-1-ol + H2O <=> 2,5-Dichloro-2,5-cyclohexadiene-1,4-diol + Hydrochloric acid (R05370, EC 3.8.1.5). Catalysed by haloalkane dehalogenase: MAP4_1767, MAP4_3525.
  2,5-Dichloro-carboxymethylenebut-2-en-4-olide => 2,5-Dichloro-4-oxohex-2-enedioate. 2,5-Dichloro-carboxymethylenebut-2-en-4-olide + H2O <=> 2,5-Dichloro-4-oxohex-2-enedioate (R06835, EC 3.1.1.45). Catalysed by carboxymethylenebutenolidase: MAP4_0938, MAP4_2025.
  Chloroacetic acid => Glycolate. Chloroacetic acid + H2O <=> Glycolate + Hydrochloric acid (R05287, EC 3.8.1.2). Catalysed by 2-haloacid dehalogenase: MAP4_2103.
  cis-2-Chloro-4-carboxymethylenebut-2-en-1,4-olide => 2-Chloromaleylacetate. cis-2-Chloro-4-carboxymethylenebut-2-en-1,4-olide + H2O <=> 2-Chloromaleylacetate (R05511, EC 3.1.1.45). Catalysed by carboxymethylenebutenolidase: MAP4_0938, MAP4_2025.
  trans-4-Carboxymethylenebut-2-en-4-olide => 2-Maleylacetate. trans-4-Carboxymethylenebut-2-en-4-olide + H2O <=> 2-Maleylacetate (R06838, EC 3.1.1.45). Catalysed by carboxymethylenebutenolidase: MAP4_0938, MAP4_2025.
  2,4-Dichlorophenoxyacetate => 2,4-Dichlorophenol. 2,4-Dichlorophenoxyacetate + 2-Oxoglutarate + Oxygen <=> 2,4-Dichlorophenol + Glyoxylate + Succinate + CO2 (R05419, EC 1.14.11.-). Catalysed by 2,4-dichlorophenoxyacetate dioxygenase: MAP4_3633.
  4-Chlorophenoxyacetate => 4-Chlorophenol. 4-Chlorophenoxyacetate + 2-Oxoglutarate + Oxygen <=> 4-Chlorophenol + Glyoxylate + Succinate + CO2 (R05493, EC 1.14.11.-). Catalysed by 2,4-dichlorophenoxyacetate dioxygenase: MAP4_3633.
  cis-4-Carboxymethylenebut-2-en-4-olide => 2-Maleylacetate. cis-4-Carboxymethylenebut-2-en-4-olide + H2O <=> 2-Maleylacetate (R03893, EC 3.1.1.45). Catalysed by carboxymethylenebutenolidase: MAP4_0938, MAP4_2025.
  Protoanemonin => cis-Acetylacrylate. Protoanemonin + H2O <=> cis-Acetylacrylate (R05510, EC 3.1.1.45). Catalysed by carboxymethylenebutenolidase: MAP4_0938, MAP4_2025.
  beta-1,2,3,4,5,6-Hexachlorocyclohexane => beta-2,3,4,5,6-Pentachlorocyclohexanol. beta-1,2,3,4,5,6-Hexachlorocyclohexane + H2O <=> beta-2,3,4,5,6-Pentachlorocyclohexanol + Hydrochloric acid (R07669, EC 3.8.1.5). Catalysed by haloalkane dehalogenase: MAP4_1767, MAP4_3525.
  beta-2,3,4,5,6-Pentachlorocyclohexanol => beta-2,3,5,6-Tetrachloro-1,4-cyclohexanediol. beta-2,3,4,5,6-Pentachlorocyclohexanol + H2O <=> beta-2,3,5,6-Tetrachloro-1,4-cyclohexanediol + Hydrochloric acid (R07670, EC 3.8.1.5). Catalysed by haloalkane dehalogenase: MAP4_1767, MAP4_3525.
  2,3,5-Trichlorodienelactone => 2,3,5-Trichloromaleylacetate. 2,3,5-Trichlorodienelactone + H2O <=> 2,3,5-Trichloromaleylacetate (R09136, EC 3.1.1.45). Catalysed by carboxymethylenebutenolidase: MAP4_0938, MAP4_2025.
